Microbial metabolism in diverse environments - Listeria monocytogenes WSLC1042 (serotype 4b)
KEGG pathway lmox01120
Organism: Listeria monocytogenes WSLC1042 (serotype 4b) (Prokaryotes > Bacteria > Bacilli > Listeria)
Projected from a reference pathway through KEGG orthologs, so not all of it need apply to this organism.
Class: Pathway map

Pentose phosphate pathway (Pentose phosphate cycle) (module M00004, complete in this genome):
1. beta-D-Glucose 6-phosphate <=> D-Glucono-1,5-lactone 6-phosphate. beta-D-Glucose 6-phosphate + NADP+ <=> D-Glucono-1,5-lactone 6-phosphate + NADPH + H+ (R02736, EC 1.1.1.363, 1.1.1.49). Catalysed by glucose-6-phosphate 1-dehydrogenase: AX24_07645. Alternatively: beta-D-Glucose 6-phosphate + NAD+ <=> D-Glucono-1,5-lactone 6-phosphate + NADH + H+ (R10907, EC 1.1.1.363). Catalysed by glucose-6-phosphate 1-dehydrogenase: AX24_07645.
2. D-Glucono-1,5-lactone 6-phosphate <=> 6-Phospho-D-gluconate. D-Glucono-1,5-lactone 6-phosphate + H2O <=> 6-Phospho-D-gluconate (R02035, EC 3.1.1.31). Catalysed by 6-phosphogluconolactonase: AX24_00070.
3. 6-Phospho-D-gluconate <=> D-Ribulose 5-phosphate. 6-Phospho-D-gluconate + NADP+ <=> D-Ribulose 5-phosphate + CO2 + NADPH + H+ (R01528, EC 1.1.1.44). Catalysed by 6-phosphogluconate dehydrogenase: AX24_04350. Alternatively: 6-Phospho-D-gluconate + NAD+ <=> D-Ribulose 5-phosphate + CO2 + NADH + H+ (R10221, EC 1.1.1.343). Catalysed by 6-phosphogluconate dehydrogenase: AX24_04350.
4. D-Ribulose 5-phosphate <=> D-Xylulose 5-phosphate (R01529, EC 5.1.3.1). Catalysed by ribulose-phosphate 3-epimerase: AX24_06855, AX24_11350, AX24_11360, AX24_15410, AX24_15440.
5. From the product of step 3: D-Ribulose 5-phosphate <=> D-Ribose 5-phosphate. D-Ribose 5-phosphate <=> D-Ribulose 5-phosphate (R01056, EC 5.3.1.6). Catalysed by ribose 5-phosphate isomerase A: AX24_02260; ribose 5-phosphate isomerase B: AX24_11365, AX24_11430, AX24_14510, AX24_15405.
6. D-Ribose 5-phosphate + D-Xylulose 5-phosphate <=> Sedoheptulose 7-phosphate + D-Glyceraldehyde 3-phosphate. Sedoheptulose 7-phosphate + D-Glyceraldehyde 3-phosphate <=> D-Ribose 5-phosphate + D-Xylulose 5-phosphate (R01641, EC 2.2.1.1). Catalysed by transketolase: AX24_02555, AX24_02560, AX24_03985, AX24_11355, AX24_14495.
7. Sedoheptulose 7-phosphate + D-Glyceraldehyde 3-phosphate <=> D-Erythrose 4-phosphate + D-Fructose 6-phosphate (R08575, EC 2.2.1.2). Catalysed by transaldolase: AX24_11850, AX24_14500.
8. D-Erythrose 4-phosphate + D-Xylulose 5-phosphate <=> D-Fructose 6-phosphate + D-Glyceraldehyde 3-phosphate. D-Fructose 6-phosphate + D-Glyceraldehyde 3-phosphate <=> D-Erythrose 4-phosphate + D-Xylulose 5-phosphate (R01067, EC 2.2.1.1). Catalysed by transketolase: AX24_02555, AX24_02560, AX24_03985, AX24_11355, AX24_14495.
9. D-Fructose 6-phosphate <=> alpha-D-Glucose 6-phosphate. alpha-D-Glucose 6-phosphate <=> D-Fructose 6-phosphate (R13199, EC 5.3.1.9). Catalysed by glucose-6-phosphate isomerase: AX24_09730.
10. alpha-D-Glucose 6-phosphate <=> beta-D-Glucose 6-phosphate (R02739, EC 5.3.1.9). Catalysed by glucose-6-phosphate isomerase: AX24_09730.

Phosphate acetyltransferase-acetate kinase pathway, acetyl-CoA => acetate (module M00579, complete in this genome):
1. Acetyl-CoA <=> Acetyl phosphate. Acetyl-CoA + Orthophosphate <=> CoA + Acetyl phosphate (R00230, EC 2.3.1.8). Catalysed by phosphate acetyltransferase: eutD (AX24_08375).
2. Acetyl phosphate <=> Acetate. ATP + Acetate <=> ADP + Acetyl phosphate (R00315, EC 2.7.2.1). Catalysed by acetate kinase: AX24_03210, AX24_05430.

Reductive pentose phosphate cycle (Calvin cycle) (module M00165, partly present):
1. CO2 + D-Ribulose 1,5-bisphosphate <=> 3-Phospho-D-glycerate. Reaction R00024. No gene is listed for this step.
2. 3-Phospho-D-glycerate <=> 3-Phospho-D-glyceroyl phosphate. ATP + 3-Phospho-D-glycerate <=> ADP + 3-Phospho-D-glyceroyl phosphate (R01512, EC 2.7.2.3). Catalysed by phosphoglycerate kinase: AX24_10210.
3. 3-Phospho-D-glyceroyl phosphate <=> D-Glyceraldehyde 3-phosphate. D-Glyceraldehyde 3-phosphate + Orthophosphate + NAD+ <=> 3-Phospho-D-glyceroyl phosphate + NADH + H+ (R01061, EC 1.2.1.12). Catalysed by glyceraldehyde 3-phosphate dehydrogenase (phosphorylating): AX24_10215.
4. D-Glyceraldehyde 3-phosphate <=> Glycerone phosphate (R01015, EC 5.3.1.1). Catalysed by triosephosphate isomerase (TIM): tpiA (AX24_10205), AX24_14515.
5. D-Glyceraldehyde 3-phosphate + Glycerone phosphate <=> D-Fructose 1,6-bisphosphate. D-Fructose 1,6-bisphosphate <=> Glycerone phosphate + D-Glyceraldehyde 3-phosphate (R01068, EC 4.1.2.13). Catalysed by fructose-bisphosphate aldolase, class II: AX24_08565, AX24_08570, AX24_14595.
6. D-Fructose 1,6-bisphosphate <=> D-Fructose 6-phosphate. D-Fructose 1,6-bisphosphate + H2O <=> D-Fructose 6-phosphate + Orthophosphate (R00762, EC 3.1.3.11). Catalysed by fructose-1,6-bisphosphatase III: AX24_01455.
7. D-Fructose 6-phosphate + D-Glyceraldehyde 3-phosphate <=> D-Erythrose 4-phosphate + D-Xylulose 5-phosphate. Reaction R01067 (AX24_02555, AX24_02560, AX24_03985, AX24_11355, AX24_14495), as in step 8 of module M00004.
8. D-Erythrose 4-phosphate + Glycerone phosphate <=> Sedoheptulose 1,7-bisphosphate. Sedoheptulose 1,7-bisphosphate <=> Glycerone phosphate + D-Erythrose 4-phosphate (R01829, EC 4.1.2.13). Catalysed by fructose-bisphosphate aldolase, class II: AX24_08565, AX24_08570, AX24_14595.
9. From the product of step 7: D-Erythrose 4-phosphate + D-Fructose 6-phosphate <=> Sedoheptulose 7-phosphate + D-Glyceraldehyde 3-phosphate. Reaction R08575 (AX24_11850, AX24_14500), as in step 7 of module M00004.
10. From the product of step 8: Sedoheptulose 1,7-bisphosphate <=> Sedoheptulose 7-phosphate. Reaction R01845. No gene is listed for this step.
11. Sedoheptulose 7-phosphate + D-Glyceraldehyde 3-phosphate <=> D-Ribose 5-phosphate + D-Xylulose 5-phosphate. Reaction R01641 (AX24_02555, AX24_02560, AX24_03985, AX24_11355, AX24_14495), as in step 6 of module M00004.
12. D-Ribose 5-phosphate <=> D-Ribulose 5-phosphate. Reaction R01056 (AX24_02260, AX24_11365, AX24_11430, AX24_14510, AX24_15405), as in step 5 of module M00004.
13. From the product of step 11: D-Xylulose 5-phosphate <=> D-Ribulose 5-phosphate. Reaction R01529 (AX24_06855, AX24_11350, AX24_11360, AX24_15410, AX24_15440), as in step 4 of module M00004.
14. D-Ribulose 5-phosphate <=> D-Ribulose 1,5-bisphosphate. Reaction R01523. No gene is listed for this step.

Reductive citrate cycle (Arnon-Buchanan cycle) (module M00173, partly present):
1. Acetyl-CoA <=> Pyruvate. 2 Reduced ferredoxin + Acetyl-CoA + CO2 + 2 H+ <=> 2 Oxidized ferredoxin + Pyruvate + CoA (R01196, EC 1.2.7.1). Catalysed by pyruvate-ferredoxin/flavodoxin oxidoreductase: AX24_01450. Alternatively: Pyruvate + CoA + Oxidized flavodoxin <=> Acetyl-CoA + CO2 + Reduced flavodoxin (R10866, EC 1.2.8.1). Catalysed by pyruvate-ferredoxin/flavodoxin oxidoreductase: AX24_01450.
2. Pyruvate <=> Phosphoenolpyruvate. ATP + Pyruvate + Orthophosphate <=> AMP + Phosphoenolpyruvate + Diphosphate (R00206, EC 2.7.9.1). Catalysed by pyruvate, orthophosphate dikinase: AX24_07100.
3. Phosphoenolpyruvate <=> Oxaloacetate. Reaction R00345. No gene is listed for this step.
* Alternative to steps 2-3: Pyruvate <=> Oxaloacetate. ATP + Pyruvate + HCO3- <=> ADP + Orthophosphate + Oxaloacetate (R00344, EC 6.4.1.1). Catalysed by pyruvate carboxylase: AX24_02755.
4. Oxaloacetate <=> (S)-Malate. Reaction R00342. No gene is listed for this step.
5. (S)-Malate <=> Fumarate. (S)-Malate <=> Fumarate + H2O (R01082, EC 4.2.1.2). Catalysed by fumarate hydratase, class II: AX24_09225.
6. Fumarate <=> Succinate. Reaction R02164 or R00402. No gene is listed for this step.
7. Succinate <=> Succinyl-CoA. Reaction R00405. No gene is listed for this step.
8. Succinyl-CoA <=> 2-Oxoglutarate. Reaction R01197. No gene is listed for this step.
9. 2-Oxoglutarate <=> Isocitrate. Isocitrate + NADP+ <=> 2-Oxoglutarate + CO2 + NADPH + H+ (R00267, EC 1.1.1.42). Catalysed by isocitrate dehydrogenase: AX24_05350.
10. Isocitrate <=> cis-Aconitate. Isocitrate <=> cis-Aconitate + H2O (R01900, EC 4.2.1.3). Catalysed by aconitate hydratase: AX24_05750.
11. cis-Aconitate <=> Citrate. Citrate <=> cis-Aconitate + H2O (R01325, EC 4.2.1.3). Catalysed by aconitate hydratase: AX24_05750.
12. Citrate <=> (3S)-Citryl-CoA. Reaction R01322. No gene is listed for this step.
13. (3S)-Citryl-CoA <=> Oxaloacetate + Acetyl-CoA. Reaction R00354. No gene is listed for this step.

Further reactions:
* Acetyl-CoA <=> Malonyl-CoA. ATP + Acetyl-CoA + HCO3- <=> ADP + Orthophosphate + Malonyl-CoA (R00742, EC 6.4.1.2). Catalysed by acetyl-CoA carboxylase, biotin carboxylase subunit: AX24_04245; acetyl-CoA carboxylase carboxyl transferase subunit alpha: AX24_05385; acetyl-CoA carboxylase carboxyl transferase subunit beta: AX24_05390; acetyl-CoA carboxylase biotin carboxyl carrier protein: AX24_04240.
* Propenoyl-CoA <=> Propanoyl-CoA. Propanoyl-CoA + NADP+ <=> Propenoyl-CoA + NADPH + H+ (R00919, EC 1.3.1.-). Catalysed by acrylyl-CoA reductase (NADPH): AX24_01155.
* Acetoacetyl-CoA <=> Acetyl-CoA. 2 Acetyl-CoA <=> CoA + Acetoacetyl-CoA (R00238, EC 2.3.1.9). Catalysed by acetyl-CoA C-acetyltransferase: AX24_04555.
* Catechol <=> 2-Hydroxymuconate semialdehyde. Catechol + Oxygen <=> 2-Hydroxymuconate semialdehyde (R00816, EC 1.13.11.2). Catalysed by catechol 2,3-dioxygenase: AX24_00535.
* 2-Hydroxymuconate <=> gamma-Oxalocrotonate (R03966, EC 5.3.2.6). Catalysed by 4-oxalocrotonate tautomerase: AX24_10780.
* Acetaldehyde <=> Acetyl-CoA. Acetaldehyde + CoA + NAD+ <=> Acetyl-CoA + NADH + H+ (R00228, EC 1.2.1.10). Catalysed by acetaldehyde dehydrogenase (acetylating): AX24_03280; acetaldehyde dehydrogenase / alcohol dehydrogenase: AX24_05715.
* 4-Methylcatechol <=> 2-Hydroxy-5-methyl-cis,cis-muconic semialdehyde. 4-Methylcatechol + Oxygen <=> 2-Hydroxy-5-methyl-cis,cis-muconic semialdehyde (R05295, EC 1.13.11.2). Catalysed by catechol 2,3-dioxygenase: AX24_00535.
* 2-Hydroxy-5-methyl-cis,cis-muconate <=> 2-Oxo-5-methyl-cis-muconate (R05389, EC 5.3.2.6). Catalysed by 4-oxalocrotonate tautomerase: AX24_10780.
* Oxaloacetate + Acetyl-CoA <=> Citrate. Citrate + CoA <=> Acetyl-CoA + H2O + Oxaloacetate (R00351, EC 2.3.3.1, 2.3.3.5). Catalysed by citrate synthase: AX24_05355.
* Isocitrate <=> Oxalosuccinate. Isocitrate + NADP+ <=> Oxalosuccinate + NADPH + H+ (R01899, EC 1.1.1.42). Catalysed by isocitrate dehydrogenase: AX24_05350.
* Oxalosuccinate <=> 2-Oxoglutarate. Oxalosuccinate <=> 2-Oxoglutarate + CO2 (R00268, EC 1.1.1.42). Catalysed by isocitrate dehydrogenase: AX24_05350.
* 2-Oxoglutarate <=> L-Glutamate. L-Glutamate + NADP+ + H2O <=> 2-Oxoglutarate + Ammonia + NADPH + H+ (R00248, EC 1.4.1.13, 1.4.1.4). Catalysed by glutamate dehydrogenase (NADP+): AX24_00080; glutamate synthase (NADPH) large chain: AX24_06385; glutamate synthase (NADPH) small chain: AX24_06380.
* 5-Oxopentanoate <=> Glutarate. 5-Oxopentanoate + NAD+ + H2O <=> Glutarate + NADH + H+ (R02401, EC 1.2.1.20). Catalysed by succinate-semialdehyde dehydrogenase / glutarate-semialdehyde dehydrogenase: gabD (AX24_01945).
* Glycine <=> L-Serine. 5,10-Methylenetetrahydrofolate + Glycine + H2O <=> Tetrahydrofolate + L-Serine (R00945, EC 2.1.2.1). Catalysed by glycine hydroxymethyltransferase: AX24_10650.
* D-Glycerate <=> 2-Phospho-D-glycerate. D-Glycerate + ATP <=> 2-Phospho-D-glycerate + ADP (R08572, EC 2.7.1.165). Catalysed by glycerate 2-kinase: AX24_11815, AX24_12355.
* 2-Phospho-D-glycerate <=> Phosphoenolpyruvate. 2-Phospho-D-glycerate <=> Phosphoenolpyruvate + H2O (R00658, EC 4.2.1.11). Catalysed by enolase 1/2/3: eno (AX24_10195).
* Acetate <=> Acetyl-CoA. ATP + Acetate + CoA <=> AMP + Diphosphate + Acetyl-CoA (R00235, EC 6.2.1.1). Catalysed by acetyl-CoA synthetase: AX24_11700.
* Formate + Tetrahydrofolate <=> 10-Formyltetrahydrofolate. Tetrahydrofolate + Formate + ATP <=> ADP + Orthophosphate + 10-Formyltetrahydrofolate (R00943, EC 6.3.4.3). Catalysed by formate--tetrahydrofolate ligase: AX24_07150.
* 10-Formyltetrahydrofolate <=> 5,10-Methenyltetrahydrofolate. 5,10-Methenyltetrahydrofolate + H2O <=> 10-Formyltetrahydrofolate + H+ (R01655, EC 3.5.4.9). Catalysed by methylenetetrahydrofolate dehydrogenase (NADP+) / methenyltetrahydrofolate cyclohydrolase: AX24_04260.
* 5,10-Methenyltetrahydrofolate <=> 5,10-Methylenetetrahydrofolate. 5,10-Methylenetetrahydrofolate + NADP+ <=> 5,10-Methenyltetrahydrofolate + NADPH (R01220, EC 1.5.1.5). Catalysed by methylenetetrahydrofolate dehydrogenase (NADP+) / methenyltetrahydrofolate cyclohydrolase: AX24_04260.
* 5,10-Methylenetetrahydrofolate <=> 5-Methyltetrahydrofolate. 5-Methyltetrahydrofolate + NAD+ <=> 5,10-Methylenetetrahydrofolate + NADH + H+ (R07168, EC 1.5.1.54). Catalysed by methionine synthase / methylenetetrahydrofolate reductase (NADH): AX24_05960.
* L-Aspartate <=> 4-Phospho-L-aspartate. ATP + L-Aspartate <=> ADP + 4-Phospho-L-aspartate (R00480, EC 2.7.2.4). Catalysed by aspartate kinase: AX24_03560, AX24_04665, AX24_09765.
* 4-Phospho-L-aspartate <=> L-Aspartate 4-semialdehyde. L-Aspartate 4-semialdehyde + Orthophosphate + NADP+ <=> 4-Phospho-L-aspartate + NADPH + H+ (R02291, EC 1.2.1.11). Catalysed by aspartate-semialdehyde dehydrogenase: AX24_04670.
* Ascorbate <=> L-Ascorbate 6-phosphate. Protein N(pi)-phospho-L-histidine + Ascorbate <=> Protein histidine + L-Ascorbate 6-phosphate (R07671, EC 2.7.1.194). Catalysed by ascorbate PTS system EIIA or EIIAB component: AX24_11270; ascorbate PTS system EIIB component: AX24_11265; ascorbate PTS system EIIC component: AX24_11260.
* 3-Oxopropanoate <=> Acetyl-CoA. 3-Oxopropanoate + CoA + NAD+ <=> Acetyl-CoA + CO2 + NADH + H+ (R00705, EC 1.2.1.18, 1.2.1.27). Catalysed by malonate-semialdehyde dehydrogenase (acetylating) / methylmalonate-semialdehyde dehydrogenase: AX24_14675.
* 3-Oxopropanoate <=> Acetyl-CoA. 3-Oxopropanoate + CoA + NADP+ <=> Acetyl-CoA + CO2 + NADPH + H+ (R00706, EC 1.2.1.18). Catalysed by malonate-semialdehyde dehydrogenase (acetylating) / methylmalonate-semialdehyde dehydrogenase: AX24_14675.
* D-Fructose 6-phosphate <=> D-Fructose 1,6-bisphosphate. ATP + D-Fructose 6-phosphate <=> ADP + D-Fructose 1,6-bisphosphate (R00756, EC 2.7.1.11). Catalysed by 6-phosphofructokinase 1: AX24_05375.
* (Z)-But-2-ene-1,2,3-tricarboxylate <=> (2S,3R)-3-Hydroxybutane-1,2,3-tricarboxylate. (2S,3R)-3-Hydroxybutane-1,2,3-tricarboxylate <=> (Z)-But-2-ene-1,2,3-tricarboxylate + H2O (R04425, EC 4.2.1.99). Catalysed by aconitate hydratase A / 2-methylisocitrate dehydratase: AX24_05750.
* Pyruvate <=> Phosphoenolpyruvate. ATP + Pyruvate <=> ADP + Phosphoenolpyruvate (R00200, EC 2.7.1.40). Catalysed by pyruvate kinase: AX24_05370.
* Pyruvate <=> Acetyl-CoA. Pyruvate + CoA + NAD+ <=> Acetyl-CoA + CO2 + NADH + H+ (R00209, EC 1.2.1.104). Catalysed by pyruvate dehydrogenase E1 component subunit alpha: AX24_02660; pyruvate dehydrogenase E1 component subunit beta: AX24_02665; dihydrolipoyl dehydrogenase: AX24_02675, AX24_04315; pyruvate dehydrogenase E2 component (dihydrolipoyllysine-residue acetyltransferase): AX24_02670.
* Pyruvate <=> Acetyl-CoA. Acetyl-CoA + Formate <=> CoA + Pyruvate (R00212, EC 2.3.1.54). Catalysed by formate C-acetyltransferase: AX24_04515, AX24_07360.
* Succinate semialdehyde <=> Succinate. Succinate semialdehyde + NAD+ + H2O <=> Succinate + NADH + H+ (R00713, EC 1.2.1.16). Catalysed by succinate-semialdehyde dehydrogenase / glutarate-semialdehyde dehydrogenase: gabD.
* Succinate semialdehyde <=> Succinate. Succinate semialdehyde + NADP+ + H2O <=> Succinate + NADPH + H+ (R00714, EC 1.2.1.16, 1.2.1.79). Catalysed by succinate-semialdehyde dehydrogenase / glutarate-semialdehyde dehydrogenase: gabD.
* L-Glutamate <=> L-Glutamine. 2 L-Glutamate + NADP+ <=> L-Glutamine + 2-Oxoglutarate + NADPH + H+ (R00114, EC 1.4.1.13). Catalysed by glutamate synthase (NADPH) large chain: AX24_06385; glutamate synthase (NADPH) small chain: AX24_06380.
* 2-Oxoglutarate <=> Succinyl-CoA. 2-Oxoglutarate + CoA + NAD+ <=> Succinyl-CoA + CO2 + NADH + H+ (R08549, EC 1.2.1.105). Catalysed by dihydrolipoyl dehydrogenase: AX24_02675, AX24_04315.
* L-Glutamate <=> 4-Aminobutanoate. L-Glutamate <=> 4-Aminobutanoate + CO2 (R00261, EC 4.1.1.15). Catalysed by glutamate decarboxylase: AX24_09615, AX24_10075.
* L-Glutamyl-tRNA(Glu) <=> (S)-4-Amino-5-oxopentanoate. L-Glutamyl-tRNA(Glu) + NADPH + H+ <=> (S)-4-Amino-5-oxopentanoate + tRNA(Glu) + NADP+ (R04109, EC 1.2.1.70). Catalysed by glutamyl-tRNA reductase: AX24_05300.
* (S)-4-Amino-5-oxopentanoate <=> 5-Aminolevulinate. 5-Aminolevulinate <=> (S)-4-Amino-5-oxopentanoate (R02272, EC 5.4.3.8). Catalysed by glutamate-1-semialdehyde 2,1-aminomutase: AX24_05280, AX24_06120.
* 5-Aminolevulinate <=> Porphobilinogen. 2 5-Aminolevulinate <=> Porphobilinogen + 2 H2O (R00036, EC 4.2.1.24). Catalysed by porphobilinogen synthase: AX24_05285.
* Porphobilinogen <=> Hydroxymethylbilane. 4 Porphobilinogen + H2O <=> Hydroxymethylbilane + 4 Ammonia (R00084, EC 2.5.1.61). Catalysed by hydroxymethylbilane synthase: AX24_05295.
* Hydroxymethylbilane <=> Uroporphyrinogen III. Hydroxymethylbilane <=> Uroporphyrinogen III + H2O (R03165, EC 4.2.1.75). Catalysed by uroporphyrinogen-III synthase: AX24_05290; uroporphyrinogen III methyltransferase / synthase: AX24_03385.
* Uroporphyrinogen III <=> Precorrin 2. 2 S-Adenosyl-L-methionine + Uroporphyrinogen III <=> 2 S-Adenosyl-L-homocysteine + Precorrin 2 (R03194, EC 2.1.1.107). Catalysed by uroporphyrinogen III methyltransferase / synthase: AX24_03385.
* 3-Phospho-D-glycerate <=> 3-Phosphonooxypyruvate. 3-Phospho-D-glycerate + NAD+ <=> 3-Phosphonooxypyruvate + NADH + H+ (R01513, EC 1.1.1.95). Catalysed by D-3-phosphoglycerate dehydrogenase / 2-oxoglutarate reductase: AX24_12315.
* Glycerone phosphate <=> Methylglyoxal. Glycerone phosphate <=> Methylglyoxal + Orthophosphate (R01016, EC 4.2.3.3). Catalysed by methylglyoxal synthase: AX24_07305.
* D-Ribose 5-phosphate <=> 5-Phospho-alpha-D-ribose 1-diphosphate. ATP + D-Ribose 5-phosphate <=> AMP + 5-Phospho-alpha-D-ribose 1-diphosphate (R01049, EC 2.7.6.1). Catalysed by ribose-phosphate pyrophosphokinase: AX24_13605, AX24_15460.
* D-Lysine <=> 6-Amino-2-oxohexanoate. D-Lysine + 2-Oxo acid <=> 6-Amino-2-oxohexanoate + D-Amino acid (R02851, EC 2.6.1.21). Catalysed by D-alanine transaminase: AX24_05640.
* L-Serine <=> O-Acetyl-L-serine. L-Serine + Acetyl-CoA <=> O-Acetyl-L-serine + CoA (R00586, EC 2.3.1.30). Catalysed by serine O-acetyltransferase: AX24_13900.
* Hydrogen sulfide + O-Acetyl-L-serine <=> Acetate + L-Cysteine. O-Acetyl-L-serine + Hydrogen sulfide <=> L-Cysteine + Acetate (R00897, EC 2.5.1.47). Catalysed by cysteine synthase: AX24_13730.
* L-Serine <=> 5,10-Methylenetetrahydromethanopterin. L-Serine + 5,6,7,8-Tetrahydromethanopterin <=> 5,10-Methylenetetrahydromethanopterin + Glycine + H2O (R09099, EC 2.1.2.1). Catalysed by glycine hydroxymethyltransferase: AX24_10650.
* 2-Phospho-D-glycerate <=> 3-Phospho-D-glycerate (R01518, EC 5.4.2.11, 5.4.2.12). Catalysed by 2,3-bisphosphoglycerate-dependent phosphoglycerate mutase: gpmA (AX24_08935); 2,3-bisphosphoglycerate-independent phosphoglycerate mutase: AX24_10200.
* alpha-D-Glucose 6-phosphate <=> beta-D-Fructose 6-phosphate (R02740, EC 5.3.1.9). Catalysed by glucose-6-phosphate isomerase: AX24_09730.
* Formate <=> CO2. Formate + NAD+ <=> H+ + CO2 + NADH (R00519, EC 1.17.1.9). Catalysed by formate dehydrogenase major subunit: AX24_10905.
* 2,3-Dihydroxytoluene <=> 2-Hydroxy-6-keto-2,4-heptadienoate. 2,3-Dihydroxytoluene + Oxygen <=> 2-Hydroxy-6-keto-2,4-heptadienoate (R04089, EC 1.13.11.2). Catalysed by catechol 2,3-dioxygenase: AX24_00535.
* D-Gluconic acid <=> 6-Phospho-D-gluconate. ATP + D-Gluconic acid <=> ADP + 6-Phospho-D-gluconate (R01737, EC 2.7.1.12). Catalysed by gluconokinase: AX24_11655.
* L-Aspartate 4-semialdehyde <=> (2S,4S)-4-Hydroxy-2,3,4,5-tetrahydrodipicolinate. L-Aspartate 4-semialdehyde + Pyruvate <=> (2S,4S)-4-Hydroxy-2,3,4,5-tetrahydrodipicolinate + H2O (R10147, EC 4.3.3.7). Catalysed by 4-hydroxy-tetrahydrodipicolinate synthase: AX24_04660.
* Ammonia <=> L-Glutamine. ATP + L-Glutamate + Ammonia <=> ADP + Orthophosphate + L-Glutamine (R00253, EC 6.3.1.2). Catalysed by glutamine synthetase: AX24_03955.
* Allantoate <=> (S)-Ureidoglycine. Allantoate + H2O <=> (S)-Ureidoglycine + Ammonia + CO2 (R02423, EC 3.5.3.9). Catalysed by allantoate deiminase: AX24_15610.
* Acrylic acid <=> Acrylamide. Acrylic acid + Ammonia <=> Acrylamide + H2O (R05551, EC 3.5.1.4). Catalysed by amidase: AX24_01570, AX24_11025.
* 3'-Phosphoadenylyl sulfate <=> Adenylyl sulfate. 3'-Phosphoadenylyl sulfate + H2O <=> Adenylyl sulfate + Orthophosphate (R00508, EC 3.1.3.7). Catalysed by bifunctional oligoribonuclease and PAP phosphatase NrnA: AX24_05400.
* O-Succinyl-L-homoserine + Hydrogen sulfide <=> L-Homocysteine + Succinate (R01288, EC 2.5.1.48). Catalysed by cystathionine gamma-synthase: AX24_05970.
* Carbamoyl phosphate <=> Ammonia + CO2. ATP + Ammonia + HCO3- <=> ADP + Carbamoyl phosphate + H2O (R00150, EC 2.7.2.2). Catalysed by carbamate kinase: AX24_12735.
* D-Glucose 1-phosphate <=> UDP-glucose. UTP + D-Glucose 1-phosphate <=> Diphosphate + UDP-glucose (R00289, EC 2.7.7.9). Catalysed by UTP--glucose-1-phosphate uridylyltransferase: AX24_02815.
* Ethanol <=> Acetaldehyde. Ethanol + NAD+ <=> Acetaldehyde + NADH + H+ (R00754, EC 1.1.1.1). Catalysed by acetaldehyde dehydrogenase / alcohol dehydrogenase: AX24_05715.
* D-Fructose 1-phosphate <=> Glycerone phosphate. D-Fructose 1-phosphate <=> Glycerone phosphate + D-Glyceraldehyde (R02568, EC 4.1.2.13). Catalysed by fructose-bisphosphate aldolase, class II: AX24_08565, AX24_08570, AX24_14595.
* alpha-D-Glucose <=> beta-D-Glucose (R01602, EC 5.1.3.3). Catalysed by aldose 1-epimerase: AX24_10305.
* beta-D-Glucose <=> beta-D-Glucose 6-phosphate. ATP + beta-D-Glucose <=> ADP + beta-D-Glucose 6-phosphate (R01600, EC 2.7.1.2). Catalysed by glucokinase: AX24_04150.
* alpha-D-Glucose <=> alpha-D-Glucose 6-phosphate. ATP + alpha-D-Glucose <=> ADP + alpha-D-Glucose 6-phosphate (R01786, EC 2.7.1.2). Catalysed by glucokinase: AX24_04150.
* D-Glucose 1-phosphate <=> alpha-D-Glucose 6-phosphate (R00959, EC 5.4.2.2). Catalysed by phosphoglucomutase: AX24_10300.
* Butanal <=> Butanoyl-CoA. Butanal + CoA + NAD+ <=> Butanoyl-CoA + NADH + H+ (R01172, EC 1.2.1.10). Catalysed by acetaldehyde dehydrogenase (acetylating): AX24_03280; acetaldehyde dehydrogenase / alcohol dehydrogenase: AX24_05715.
* 3D-3,5/4-Trihydroxycyclohexane-1,2-dione <=> 5-Deoxy-D-glucuronate. 3D-3,5/4-Trihydroxycyclohexane-1,2-dione + H2O <=> 5-Deoxy-D-glucuronate (R08603, EC 3.7.1.22). Catalysed by 3D-(3,5/4)-trihydroxycyclohexane-1,2-dione acylhydrolase (decyclizing): AX24_14690.
* 5-Deoxy-D-glucuronate <=> 2-Deoxy-5-keto-D-gluconic acid (R08503, EC 5.3.1.30). Catalysed by 5-deoxy-glucuronate isomerase: AX24_14680.
* 2-Deoxy-5-keto-D-gluconic acid <=> 2-Deoxy-5-keto-D-gluconic acid 6-phosphate. 2-Deoxy-5-keto-D-gluconic acid + ATP <=> 2-Deoxy-5-keto-D-gluconic acid 6-phosphate + ADP (R05661, EC 2.7.1.92). Catalysed by 5-dehydro-2-deoxygluconokinase: AX24_14685.
* 2-Deoxy-5-keto-D-gluconic acid 6-phosphate <=> Glycerone phosphate. 2-Deoxy-5-keto-D-gluconic acid 6-phosphate <=> 3-Oxopropanoate + Glycerone phosphate (R05378, EC 4.1.2.29). Catalysed by 6-phospho-5-dehydro-2-deoxy-D-gluconate aldolase: AX24_10730.
* Benzoyl phosphate <=> Benzoate. Benzoyl phosphate + H2O <=> Benzoate + Orthophosphate (R01421, EC 3.6.1.7). Catalysed by acylphosphatase: AX24_04380.
* L-Homoserine <=> O-Phospho-L-homoserine. ATP + L-Homoserine <=> ADP + O-Phospho-L-homoserine (R01771, EC 2.7.1.39). Catalysed by homoserine kinase: AX24_10680.
* O-Phospho-L-homoserine <=> L-Threonine. O-Phospho-L-homoserine + H2O <=> L-Threonine + Orthophosphate (R01466, EC 4.2.3.1). Catalysed by threonine synthase: AX24_10685.
* L-Homoserine <=> L-Aspartate 4-semialdehyde. L-Homoserine + NAD+ <=> L-Aspartate 4-semialdehyde + NADH + H+ (R01773, EC 1.1.1.3). Catalysed by homoserine dehydrogenase: AX24_10690.
* L-Homoserine <=> L-Aspartate 4-semialdehyde. L-Homoserine + NADP+ <=> L-Aspartate 4-semialdehyde + NADPH + H+ (R01775, EC 1.1.1.3). Catalysed by homoserine dehydrogenase: AX24_10690.
* L-Homoserine <=> O-Succinyl-L-homoserine. Succinyl-CoA + L-Homoserine <=> CoA + O-Succinyl-L-homoserine (R01777, EC 2.3.1.46). Catalysed by homoserine O-acetyltransferase/O-succinyltransferase: AX24_00250.
* L-Rhamnose <=> L-Rhamnulose (R02437, EC 5.3.1.14). Catalysed by L-rhamnose isomerase: AX24_12440.
* L-Rhamnulose <=> L-Rhamnulose 1-phosphate. ATP + L-Rhamnulose <=> ADP + L-Rhamnulose 1-phosphate (R03014, EC 2.7.1.5). Catalysed by rhamnulokinase: AX24_12445.
* L-Rhamnulose 1-phosphate <=> (S)-Lactaldehyde + Glycerone phosphate. L-Rhamnulose 1-phosphate <=> Glycerone phosphate + (S)-Lactaldehyde (R02263, EC 4.1.2.19). Catalysed by rhamnulose-1-phosphate aldolase: AX24_12435.
* (S)-Lactate <=> Pyruvate. (S)-Lactate + NAD+ <=> Pyruvate + NADH + H+ (R00703, EC 1.1.1.27). Catalysed by L-lactate dehydrogenase: ldh (AX24_05175), AX24_05905, AX24_13660.
* N-Succinyl-LL-2,6-diaminoheptanedioate <=> LL-2,6-Diaminoheptanedioate. N-Succinyl-LL-2,6-diaminoheptanedioate + H2O <=> Succinate + LL-2,6-Diaminoheptanedioate (R02734, EC 3.5.1.18). Catalysed by succinyl-diaminopimelate desuccinylase: AX24_05645, AX24_14080.
* LL-2,6-Diaminoheptanedioate <=> meso-2,6-Diaminoheptanedioate (R02735, EC 5.1.1.7). Catalysed by diaminopimelate epimerase: AX24_07865.
* meso-2,6-Diaminoheptanedioate <=> L-Lysine. meso-2,6-Diaminoheptanedioate <=> L-Lysine + CO2 (R00451, EC 4.1.1.20). Catalysed by diaminopimelate decarboxylase: AX24_07545.
* L-Fuculose 1-phosphate <=> (S)-Lactaldehyde + Glycerone phosphate. L-Fuculose 1-phosphate <=> Glycerone phosphate + (S)-Lactaldehyde (R02262, EC 4.1.2.17). Catalysed by L-fuculose-phosphate aldolase: AX24_08325.
* D-Fructose <=> D-Fructose 1-phosphate. Protein N(pi)-phospho-L-histidine + D-Fructose <=> Protein histidine + D-Fructose 1-phosphate (R03232, EC 2.7.1.202). Catalysed by fructose PTS system EIIA component: AX24_00440, AX24_08585, AX24_14585, AX24_14810, AX24_14935; fructose PTS system EIIB component: AX24_08580, AX24_14815, AX24_14940; fructose PTS system EIIBC or EIIC component: AX24_08575, AX24_09465, AX24_11800, AX24_14590, AX24_14820, AX24_14945.
* D-Allose 6-phosphate <=> D-Allulose 6-phosphate (R09030, EC 5.3.1.6). Catalysed by ribose 5-phosphate isomerase B: AX24_11365, AX24_11430, AX24_14510, AX24_15405.
* O-Phospho-L-serine <=> 3-Phosphonooxypyruvate. O-Phospho-L-serine + 2-Oxoglutarate <=> 3-Phosphonooxypyruvate + L-Glutamate (R04173, EC 2.6.1.52). Catalysed by phosphoserine aminotransferase: AX24_12320.
* 2,3,4,5-Tetrahydrodipicolinate <=> (2S,4S)-4-Hydroxy-2,3,4,5-tetrahydrodipicolinate. 2,3,4,5-Tetrahydrodipicolinate + NAD+ + H2O <=> (2S,4S)-4-Hydroxy-2,3,4,5-tetrahydrodipicolinate + NADH + H+ (R04198, EC 1.17.1.8). Catalysed by 4-hydroxy-tetrahydrodipicolinate reductase: AX24_07310.
* 2,3,4,5-Tetrahydrodipicolinate <=> (2S,4S)-4-Hydroxy-2,3,4,5-tetrahydrodipicolinate. 2,3,4,5-Tetrahydrodipicolinate + NADP+ + H2O <=> (2S,4S)-4-Hydroxy-2,3,4,5-tetrahydrodipicolinate + NADPH + H+ (R04199, EC 1.17.1.8). Catalysed by 4-hydroxy-tetrahydrodipicolinate reductase: AX24_07310.
* N-Succinyl-LL-2,6-diaminoheptanedioate <=> N-Succinyl-2-L-amino-6-oxoheptanedioate. N-Succinyl-LL-2,6-diaminoheptanedioate + 2-Oxoglutarate <=> N-Succinyl-2-L-amino-6-oxoheptanedioate + L-Glutamate (R04475, EC 2.6.1.17). Catalysed by acetylornithine/N-succinyldiaminopimelate aminotransferase: argD (AX24_05470).
* 3-Sulfocatechol <=> 2-Hydroxymuconate. 3-Sulfocatechol + Oxygen + H2O <=> 2-Hydroxymuconate + Sulfite (R07795, EC 1.13.11.2). Catalysed by catechol 2,3-dioxygenase: AX24_00535.
* trans-3-Chloro-2-propene-1-ol <=> trans-3-Chloroallyl aldehyde. trans-3-Chloro-2-propene-1-ol + NAD+ <=> trans-3-Chloroallyl aldehyde + NADH + H+ (R05233, EC 1.1.1.1). Catalysed by acetaldehyde dehydrogenase / alcohol dehydrogenase: AX24_05715.
* cis-3-Chloro-2-propene-1-ol <=> cis-3-Chloroallyl aldehyde. cis-3-Chloro-2-propene-1-ol + NAD+ <=> cis-3-Chloroallyl aldehyde + NADH + H+ (R05234, EC 1.1.1.1). Catalysed by acetaldehyde dehydrogenase / alcohol dehydrogenase: AX24_05715.
* 3-Vinylcatechol <=> 2-Hydroxy-6-oxoocta-2,4,7-trienoate. 3-Vinylcatechol + Oxygen <=> 2-Hydroxy-6-oxoocta-2,4,7-trienoate (R05404, EC 1.13.11.2). Catalysed by catechol 2,3-dioxygenase: AX24_00535.
* 4-Chlorocatechol <=> 5-Chloro-2-hydroxymuconic semialdehyde. 4-Chlorocatechol + Oxygen <=> 5-Chloro-2-hydroxymuconic semialdehyde (R05406, EC 1.13.11.2). Catalysed by catechol 2,3-dioxygenase: AX24_00535.
* Lactoyl-CoA <=> (S)-Lactate. Lactoyl-CoA + Acetate <=> (S)-Lactate + Acetyl-CoA (R05508, EC 2.8.3.1). Catalysed by propionate CoA-transferase: AX24_08765.
* 1-Hydroxymethylnaphthalene <=> 1-Naphthaldehyde. 1-Hydroxymethylnaphthalene + NAD+ <=> 1-Naphthaldehyde + NADH + H+ (R06917, EC 1.1.1.1). Catalysed by acetaldehyde dehydrogenase / alcohol dehydrogenase: AX24_05715.
* (2-Naphthyl)methanol <=> 2-Naphthaldehyde. (2-Naphthyl)methanol + NAD+ <=> 2-Naphthaldehyde + NADH + H+ (R06927, EC 1.1.1.1). Catalysed by acetaldehyde dehydrogenase / alcohol dehydrogenase: AX24_05715.
* 2-Phenylacetamide <=> Phenylacetic acid. 2-Phenylacetamide + H2O <=> Phenylacetic acid + Ammonia (R02540, EC 3.5.1.4). Catalysed by amidase: AX24_01570, AX24_11025.
* Benzamide <=> Benzoate. Benzamide + H2O <=> Benzoate + Ammonia (R05590, EC 3.5.1.4). Catalysed by amidase: AX24_01570, AX24_11025.
* Methanesulfonic acid <=> Sulfite. Methanesulfonic acid + Reduced FMN + Oxygen <=> FMN + Sulfite + H2O + Formaldehyde (R10206, EC 1.14.14.34, 1.14.14.5). Catalysed by FMN reductase: AX24_09545.

Modules complete in this genome:
* Pentose phosphate pathway (Pentose phosphate cycle) (M00004)
* Pentose phosphate pathway, oxidative phase, glucose-6P => ribulose-5P (M00006)
* Pentose phosphate pathway, non-oxidative phase, fructose-6P => ribose-5P (M00007)
* Phosphate acetyltransferase-acetate kinase pathway, acetyl-CoA => acetate (M00579)

Related pathways:
* Glycolysis / Gluconeogenesis; Citrate cycle (TCA cycle); Pentose phosphate pathway; Fructose and mannose metabolism; Purine metabolism; Glycine, serine and threonine metabolism; Lysine biosynthesis; Lysine degradation; Tyrosine metabolism; Phenylalanine metabolism; Benzoate degradation; Inositol phosphate metabolism; Pyruvate metabolism; Xylene degradation; Chloroalkane and chloroalkene degradation; Naphthalene degradation; Aminobenzoate degradation; Glyoxylate and dicarboxylate metabolism; Styrene degradation; Methane metabolism; Carbon fixation by Calvin cycle; Other carbon fixation pathways; Vitamin B6 metabolism; Nicotinate and nicotinamide metabolism; Nitrogen metabolism; Sulfur metabolism
